Histidine metabolism in Clostridium asparagiforme DSM 15981
Subsystem of EMBL GEMs Clostridium asparagiforme DSM 15981, a genome-scale metabolic model of Clostridium asparagiforme DSM 15981. It holds 9 reactions and 12 genes.
The model file names no subsystems; reactions are grouped by the subsystem or pathway that their identifiers have in BiGG, VMH, KEGG or MetaCyc, so a group may be only a fragment of its pathway.

reaction | equation | compartment | EC | gene rule | PMID
1-(5-phosphoribosyl)-5-[(5-phosphoribosylamino)methylideneamino)imidazole-4-carboxamide isomerase | 1-(5-Phosphoribosyl)-5-[(5-phosphoribosylamino)methylideneamino]imidazole-4-carboxamide ⇌ 5-[(5-phospho-1-deoxyribulos-1-ylamino)methylideneamino]-1-(5-phosphoribosyl)imidazole-4-carboxamide | cytosol | 5.3.1.16 | hisA | -
Imidazole-glycerol-3-phosphate synthase | L-Glutamine + 5-[(5-phospho-1-deoxyribulos-1-ylamino)methylideneamino]-1-(5-phosphoribosyl)imidazole-4-carboxamide → 5-Amino-1-(5-Phospho-D-ribosyl)imidazole-4-carboxamide + D-erythro-1-(Imidazol-4-yl)glycerol 3-phosphate + L-Glutamate + H+ | cytosol | 4.1.3.- | hisF or hisH or (hisF and hisH) | -
Imidazoleglycerol-phosphate dehydratase | D-erythro-1-(Imidazol-4-yl)glycerol 3-phosphate → H2O + 3-(Imidazol-4-yl)-2-oxopropyl phosphate | cytosol | 4.2.1.19 | hisB | -
Histidinol-phosphate transaminase | L-Glutamate + 3-(Imidazol-4-yl)-2-oxopropyl phosphate → 2-Oxoglutarate + L-Histidinol phosphate | cytosol | 2.6.1.9 | NQ535_RS13380 | -
Histidinol-phosphatase | H2O + L-Histidinol phosphate → L-Histidinol + Phosphate | cytosol | 3.1.3.15 | NQ535_RS20550 or NQ535_RS25245 | -
Histidinol dehydrogenase | H2O + L-Histidinol + 2 NAD+ → 3 H+ + L-Histidine + 2 NADH | cytosol | 1.1.1.23 | hisD | -
Phosphoribosylpyrophosphate synthetase | ATP + Alpha-D-Ribose 5-phosphate ⇌ AMP + H+ + 5-Phospho-alpha-D-ribose 1-diphosphate | cytosol | 2.7.6.1 | NQ535_RS23545 or NQ535_RS14675 | -
ATP phosphoribosyltransferase | ATP + 5-Phospho-alpha-D-ribose 1-diphosphate → Diphosphate + 1-(5-Phosphoribosyl)-ATP | cytosol | 2.4.2.17 | hisG | -
Phosphoribosyl-ATP pyrophosphatase | H2O + 1-(5-Phosphoribosyl)-ATP → H+ + Diphosphate + 1-(5-Phosphoribosyl)-AMP | cytosol | 3.6.1.31 | hisIE | -